82135.84 (emmamglass/bacterialvaginosis_interactions): Porphyrin and chlorophyll metabolism
Organism: Fannyhessea vaginae
8 reactions and 10 genes.
The model file names no subsystems; reactions are grouped by the subsystem or pathway that their identifiers have in BiGG, VMH, KEGG or MetaCyc, so a group may be only a fragment of its pathway.
Identifiers like mfs:MFS40622_1755 are KEGG genes, often of other species, which seem to stand in for this genome's matching genes.

reaction | equation | compartment | EC | gene rule | PMID
rxn03540_c: adenosylcobyric acid synthase (glutamine-hydrolysing) | Adenosyl cobyrinate diamide + 4 H2O + 4 ATP + 4 L-Glutamine ⇌ Adenosylcobyric acid + 4 ADP + 4 Phosphate + 4 L-Glutamate + 4 H+ | cytosol | 6.3.5.10 | mfs:MFS40622_1755 | -
rxn35413_c: Uroporphyrinogen Methyltransferase | 2 S-Adenosyl-L-methionine + UroporphyrinogenIII ⇌ 2 S-Adenosyl-homocysteine + Precorrin 2 + H+ | cytosol | 2.1.1.107 | vmi:AL543_07670 | -
rxn07587_c: S-Adenosyl-L-Methionine:Cobalt-Precorrin-5B (C1)-Methyltransferase | Cobalt-precorrin 5B + S-Adenosyl-L-methionine ⇌ Cobalt-precorrin 6 + S-Adenosyl-homocysteine + H+ | cytosol | 2.1.1.195 | pth:PTH_0951 or fpr:FP2_02770 or fpa:FPR_29210 | -
rxn32318_c: Coproporphyrinogen-Iii:S-Adenosyl-L-Methionine Oxidoreductase(Decarboxylating) | CoproporphyrinogenIII + 2 S-Adenosyl-L-methionine ⇌ 2 L-Methionine + ProtoporphyrinogenIX + 2 5'-Deoxyadenosine + 2 CO2 | cytosol | 1.3.98.3, 1.3.99.22 | ibu:IB211_00160c or caer:CSV91_03305 | -
rxn20627_c: Protoporphyrinogen Oxidase | 3 O2 + ProtoporphyrinogenIX ⇌ 3 H2O2 + Protoporphyrin | cytosol | 1.3.3.4 | - | -
rxn38539_c: Magnesium-protoporphyrin IX chelatase | Mg + Protoporphyrin + H2O + ATP ⇌ Mg-protoporphyrin IX + ADP + Phosphate + 3 H+ | cytosol | 6.6.1.1 | sta:STHERM_c13550 | -
rxn04385_c: L-threonine-O-3-phosphate carboxy-lyase | L-Threonine phosphate + H+ → (R)-1-Aminopropan-2-yl phosphate + CO2 | cytosol | 4.1.1.81 | lut:Lupro_03140 | -
rxn37661_c: Anaerobic Cobalt Chelatase | Co2+ + Sirohydrochlorin ⇌ Cobalt-precorrin 2 + 2 H+ | cytosol | 4.99.1.3 | kal:KALB_1452 | -